One subsystem of Mycoplasma_pneumoniae_M129_SEED_model (yw595/SEED), a genome-scale metabolic model of Mycoplasmoides pneumoniae M129: 9 reactions and 9 genes.
The model file names no subsystems; reactions are grouped by the subsystem or pathway that their identifiers have in BiGG, VMH, KEGG or MetaCyc, so a group may be only a fragment of its pathway.

reaction | equation | compartment | EC | gene rule | PMID
Glycerol:NADP+ oxidoreductase | NADP + Glycerol <-> NADPH + H+ + D-Glyceraldehyde | cytosol | 1.1.1.1 | peg.565 | -
ATP:glycerol 3-phosphotransferase | ATP + Glycerol <-> ADP + Glycerol-3-phosphate | cytosol | 2.7.1.30 | peg.50 | -
acyl-CoA:sn-glycerol-3-phosphate 1-O-acyltransferase | Glycerol-3-phosphate + Acyl-CoA -> CoA + 1-Acyl-sn-glycerol 3-phosphate | cytosol | 2.3.1.15 | (peg.350) or (peg.547) | -
1-acylglycerol-3-phosphate O-acyltransferase | 1-Acyl-sn-glycerol 3-phosphate + Acyl-CoA -> CoA + 1,2-diacyl-sn-glycerol 3-phosphate | cytosol | 2.3.1.51 | peg.299 | -
1,2-Diacyl-sn-glycerol 3-phosphate phosphohydrolase | H2O + 1,2-diacyl-sn-glycerol 3-phosphate -> Phosphate + H+ + 1,2-Diacyl-sn-glycerol | cytosol | 3.1.3.4, 3.1.3.81 | peg.455 | -
UDPglucose:1,2-diacylglycerol 3-D-glucosyltransferase | UDP-glucose + 1,2-Diacyl-sn-glycerol <-> UDP + Glcbeta1->3acyl2Gro | cytosol | 2.4.1.157 | peg.483 | -
UDPgalactose:1,2-diacylglycerol 3-beta-D-galactosyltransferase | UDP-galactose + 1,2-Diacyl-sn-glycerol <-> UDP + MGDG | cytosol | 2.4.1.46 | peg.483 | -
1,2-Diacyl-sn-glycerol acylhydrolase | H2O + 1,2-Diacyl-sn-glycerol <-> Carboxylic acid + H+ + Glyceride | cytosol | 3.1.1.3 | peg.519 | -
ATP:glycerone phosphotransferase | ATP + Glycerone <-> ADP + Glycerone-phosphate | cytosol | 2.7.1.29 | peg.548 | -

Genes: peg.565, peg.50, peg.548, peg.350, peg.547, peg.299, peg.455, peg.483, peg.519

Subsystem: Glycerolipid metabolism